JX_bin_7_pep (JianfengLiu1/Biohydrogen_GEMs_iMeta): Citric Acid Cycle
Organism: an organism or community that the file does not name
7 reactions and 6 genes.
The model file names no subsystems; reactions are grouped by the subsystem or pathway that their identifiers have in BiGG, VMH, KEGG or MetaCyc, so a group may be only a fragment of its pathway.

1. Citrate synthase, EC 2.3.3.1, 2.3.3.16, 2.3.3.3
   Acetyl-CoA + H2O + Oxaloacetate -> Citrate + CoA + H+  (cytosol)
   Genes: JX_bin_7_GM001241

2. Aconitate hydratase, EC 4.2.1.3
   Citrate <-> Isocitrate  (cytosol)
   Genes: JX_bin_7_GM001237

3. Aconitase (half-reaction B, Isocitrate hydro-lyase), EC 4.2.1.3
   Cis-Aconitate + H2O <-> Isocitrate  (cytosol)
   Genes: JX_bin_7_GM001237

4. Isocitrate dehydrogenase (NADP), EC 1.1.1.42
   Isocitrate + NADP+ <-> 2-Oxoglutarate + CO2 + NADPH  (cytosol)
   Genes: JX_bin_7_GM001238

5. 2-Oxogluterate dehydrogenase, EC 1.2.1.52, 1.2.4.2, 1.8.1.4, 2.3.1.61
   2-Oxoglutarate + CoA + NAD+ -> CO2 + NADH + Succinyl-CoA  (cytosol)
   Genes: JX_bin_7_GM000211

6. Aconitase (half-reaction A, Citrate hydro-lyase), EC 4.2.1.3
   Citrate <-> Cis-Aconitate + H2O  (cytosol)
   Genes: JX_bin_7_GM001237

7. Fumarase, EC 4.2.1.2
   Fumarate + H2O <-> L-Malate  (cytosol)
   Genes: JX_bin_7_GM001474 or (JX_bin_7_GM001341 and JX_bin_7_GM001474)

Genes: JX_bin_7_GM001237, JX_bin_7_GM000211, JX_bin_7_GM001241, JX_bin_7_GM001474, JX_bin_7_GM001341, JX_bin_7_GM001238